Thiamine metabolism in Sarcina nov ERR1204023
Subsystem of AGORA2 Sarcina nov ERR1204023, a genome-scale metabolic model of Sarcina nov ERR1204023, version 2.01. It holds 9 reactions and 11 genes.

reaction | equation | compartment | EC | gene rule | PMID
4-amino-5-hydroxymethyl-2-methylpyrimidine synthetase | 5-amino-1-(5-phospho-D-ribosyl)imidazole + H2O → 4-Amino-5-hydroxymethyl-2-methylpyrimidine + glycolaldehyde + 0.5 O2 + phosphate | cytosol | - | ERR1204023.contigs.RAST.CDS.1138 | -
hydroxymethylpyrimidine kinase (ATP) | 4-Amino-5-hydroxymethyl-2-methylpyrimidine + ATP → 4-Amino-2-methyl-5-phosphomethylpyrimidine + ADP + H+ | cytosol | 2.7.1.49 | ERR1204023.contigs.RAST.CDS.764 | -
phosphomethylpyrimidine kinase | 4-Amino-2-methyl-5-phosphomethylpyrimidine + ATP → 2-Methyl-4-amino-5-hydroxymethylpyrimidine diphosphate + ADP | cytosol | 2.7.4.7 | ERR1204023.contigs.RAST.CDS.764 | -
thiamine-phosphate diphosphorylase | 2-Methyl-4-amino-5-hydroxymethylpyrimidine diphosphate + 4-Methyl-5-(2-phosphoethyl)-thiazole + H+ → Diphosphate + Thiamin monophosphate | cytosol | 2.5.1.3 | ERR1204023.contigs.RAST.CDS.762 | -
4-amino-2-methyl-5-phosphomethylpyrimidine synthetase | 5-amino-1-(5-phospho-D-ribosyl)imidazole + H2O + NAD+ → 4-Amino-2-methyl-5-phosphomethylpyrimidine + 2 Formate + 3 H+ + NADH | cytosol | - | - | -
thiazole phosphate synthesis | ATP + L-cysteine + 1-deoxy-D-xylulose 5-phosphate + L-tyrosine → 4-Hydroxy-benzyl alcohol + 4-Methyl-5-(2-phosphoethyl)-thiazole + L-alanine + AMP + CO2 + H2O + H+ + Diphosphate | cytosol | - | (ERR1204023.contigs.RAST.CDS.1550 or ERR1204023.contigs.RAST.CDS.1745 or ERR1204023.contigs.RAST.CDS.428) and unknown genes and ERR1204023.contigs.RAST.CDS.588 and ERR1204023.contigs.RAST.CDS.589 and unknown gene | -
Thiamin Pyrophosphokinase (Ec 2.7.6.2) | ATP + Thiamin → AMP + H+ + Thiamine diphosphate | cytosol | 2.7.6.2 | ERR1204023.contigs.RAST.CDS.1890 | -
thiaminase | H2O + Thiamin → 4-Amino-5-hydroxymethyl-2-methylpyrimidine + 4-Methyl-5-(2-hydroxyethyl)-thiazole + H+ | cytosol | 3.5.99.2 | ERR1204023.contigs.RAST.CDS.320 | -
hydroxyethylthiazole kinase | 4-Methyl-5-(2-hydroxyethyl)-thiazole + ATP → 4-Methyl-5-(2-phosphoethyl)-thiazole + ADP + H+ | cytosol | 2.7.1.50 | ERR1204023.contigs.RAST.CDS.763 | -

Genes: ERR1204023.contigs.RAST.CDS.1138, ERR1204023.contigs.RAST.CDS.763, ERR1204023.contigs.RAST.CDS.764, ERR1204023.contigs.RAST.CDS.1550, ERR1204023.contigs.RAST.CDS.1745, ERR1204023.contigs.RAST.CDS.428, ERR1204023.contigs.RAST.CDS.588, ERR1204023.contigs.RAST.CDS.589, ERR1204023.contigs.RAST.CDS.1890, ERR1204023.contigs.RAST.CDS.320, ERR1204023.contigs.RAST.CDS.762